One subsystem of Gut microbiome atlas model msp_0287, a genome-scale metabolic model of Alistipes ihumii (metagenomic species pangenome msp_0287): 8 reactions.
The model file names no subsystems; reactions are grouped by the subsystem or pathway that their identifiers have in BiGG, VMH, KEGG or MetaCyc, so a group may be only a fragment of its pathway.

reaction | equation | compartment | EC | gene rule | PMID
L-Tryotophan indole-lyase (deaminating) | H2O + L-Tryptophan -> NH3 + Pyruvate + indol | cytosol | 4.1.99.1 | - | -
L-Tryptophan:oxygen 2-oxidoreductase(decarboxylating) | O2 + L-Tryptophan -> H2O + CO2 + Indole-3-acetamide | cytosol | 1.13.12.3 | - | -
N-Formylanthranilate amidohydrolase | H2O + Formylanthranilate <-> Formate + H+ + Anthranilate | cytosol | 3.5.1.9 | - | -
N-Formyl-L-kynurenine amidohydrolase | H2O + N-Formylkynurenine <-> Formate + H+ + L-Kynurenine | cytosol | 3.5.1.9 | - | -
Aryl-formylamine amidohydrolase | H2O + 5-Hydroxy-N-formylkynurenine <-> Formate + H+ + 5-Hydroxykynurenine | cytosol | 3.5.1.9 | - | -
Indole-3-acetaldehyde:NAD+ oxidoreductase | H2O + NAD + Indoleacetaldehyde -> NADH + 2 H+ + Indoleacetate | cytosol | 1.2.1.3 | - | -
5-Hydroxyindoleacetaldehyde:NAD+ oxidoreductase | H2O + NAD + 5-Hydroxyindoleacetaldehyde -> NADH + 2 H+ + 5-Hydroxyindoleacetate | cytosol | 1.2.1.3 | - | -
Hydorogen-peroxide:hydrogen-peroxide oxidoreductase | 4 O2 + 2 3-Hydroxyanthranilate -> 2 H2O2 + 2 O2- + Cinnavalininate | cytosol | 1.11.1.6 | - | -

Subsystem: Tryptophan metabolism